EMBL GEMs Ruminiclostridium thermocellum ATCC 27405: Amino acids and related molecules
Organism: Ruminiclostridium thermocellum ATCC 27405
10 reactions and 6 genes.
The model file names no subsystems; reactions are grouped by the subsystem or pathway that their identifiers have in BiGG, VMH, KEGG or MetaCyc, so a group may be only a fragment of its pathway.

1. Acetylornithine deacetylase, EC 3.5.1.14, 3.5.1.16
   N2-Acetyl-L-ornithine + H2O -> Acetate + L Ornithine  (cytosol)

2. Ornithine carbamoyltransferase, EC 2.1.3.3
   Carbamoyl phosphate + L Ornithine <-> L-Citrulline + H+ + Phosphate  (cytosol)
   Genes: argF [WP_003513828_1]

3. Imidazole glycerol 3 phosphate synthase, EC 2.4.2.-, 4.1.3.-, 4.3.2.
   L-Glutamine + 5-[(5-phospho-1-deoxyribulos-1-ylamino)methylideneamino]-1-(5-phosphoribosyl)imidazole-4-carboxamide -> 5-Amino-1-(5-Phospho-D-ribosyl)imidazole-4-carboxamide + D-erythro-1-(Imidazol-4-yl)glycerol 3-phosphate + L-Glutamate + 2 H+  (cytosol)
   Genes: hisF [WP_003514581_1]

4. Histidinol phosphate transaminase, EC 2.6.1.9
   L-Glutamate + 3-(Imidazol-4-yl)-2-oxopropyl phosphate -> 2-Oxoglutarate + H+ + L-Histidinol phosphate  (cytosol)
   Genes: hisC [WP_003518803_1]

5. Phosphoribosyl AMP cyclohydrolase, EC 3.5.4.19
   H+ + H2O + 1-(5-Phosphoribosyl)-AMP -> 1-(5-Phosphoribosyl)-5-[(5-phosphoribosylamino)methylideneamino]imidazole-4-carboxamide  (cytosol)
   Genes: hisIE [WP_003514582_1]

6. Sulfinoalanine decarboxylase, EC 4.1.1.15, 4.1.1.29
   L-Cysteate -> CO2 + Taurine  (cytosol)

7. Tryptophanase  L cysteine, EC 4.4.1.1, 4.4.1.28, 4.4.1.8
   L-Cysteine + H2O -> H+ + Hydrogen sulfide + Ammonium + Pyruvate  (cytosol)
   Genes: CTHE_RS14595 [WP_003514458_1]

8. 2 keto 4 methylthiobutyrate transamination
   L-Aspartate + 2-keto-4-methylthiobutyrate -> L-Methionine + Oxaloacetate  (cytosol)

9. L methionine S oxide reductase  H2O2
   Hydrogen peroxide + L-Methionine -> H2O + L Methionine S oxide  (cytosol)
   Genes: msrA [WP_003514920_1]

10. L methionine S oxide reductase  trdrd, EC 1.8.4.13, 1.8.4.14
   Reduced thioredoxin + L Methionine S oxide -> H2O + L-Methionine + Oxidized thioredoxin  (cytosol)
   Genes: msrA [WP_003514920_1]